Path2Models BMID000000140413: Glucosinolate biosynthesis
Organism: Pirellula staleyi (strain ATCC 27377 / DSM 6068 / ICPB 4128)
3 reactions and 1 gene.
The model assigns no subsystems; reactions are grouped by the KEGG pathway of their KEGG reaction, so a group may be only a fragment of its pathway. Arrows are two-way because the pipeline did not curate directions.

1. L-Valine:2-oxoglutarate aminotransferase, EC 2.6.1.42, 2.6.1.6
   3-methyl-2-oxobutanoate + L-glutamate ⇌ L-valine zwitterion + 2-oxoglutarate  (intracellular)
   Genes: Psta_0643

2. L-Isoleucine:2-oxoglutarate aminotransferase, EC 2.6.1.42, 2.6.1.67
   2-oxoglutarate + L-isoleucine zwitterion ⇌ (S)-3-methyl-2-oxovalerate + L-glutamate  (intracellular)
   Genes: Psta_0643

3. L-Leucine:2-oxoglutarate aminotransferase, EC 2.6.1.42, 2.6.1.6, 2.6.1.67
   4-methyl-2-oxopentanoate + L-glutamate ⇌ L-leucine zwitterion + 2-oxoglutarate  (intracellular)
   Genes: Psta_0643